Pathway: Selenocompound metabolism - Shigella boydii Sb227 (serotype 4)
KEGG pathway sbo00450
Organism: Shigella boydii Sb227 (serotype 4) (Prokaryotes > Bacteria > Enterobacteria > Shigella)
The steps and any description are KEGG's general ones. This genome's genes are matched to them by orthology.
Class: Metabolism > Metabolism of other amino acids

Reactions
- L-Selenocysteine => L-Alanine + Hydrogen selenide. L-Selenocysteine + Reduced acceptor <=> Hydrogen selenide + L-Alanine + Acceptor (R03599, EC 4.4.1.16). Catalysed by cysteine desulfurase / selenocysteine lyase: SBO_1450.
- Hydrogen selenide => Selenophosphoric acid. ATP + Hydrogen selenide + H2O <=> AMP + Selenophosphoric acid + Orthophosphate (R03595, EC 2.7.9.3). Catalysed by selenide, water dikinase: selD (SBO_1323).
- L-Seryl-tRNA(Sec) + Selenophosphoric acid => L-Selenocysteinyl-tRNA(Sec). L-Seryl-tRNA(Sec) + Selenophosphoric acid <=> L-Selenocysteinyl-tRNA(Sec) + Orthophosphate (R08219, EC 2.9.1.1). Catalysed by L-seryl-tRNA(Ser) seleniumtransferase: selA (SBO_3591).
- Selenate => Adenylyl selenate. ATP + Selenate <=> Diphosphate + Adenylyl selenate (R04929, EC 2.7.7.4). Catalysed by sulfate adenylyltransferase subunit 1: cysN (SBO_2769); sulfate adenylyltransferase subunit 2: cysD (SBO_2768).
- L-Selenocysteine => L-Selenocystathionine. O-Phosphorylhomoserine + L-Selenocysteine <=> L-Selenocystathionine + Orthophosphate (R04944, EC 2.5.1.48). Catalysed by cystathionine gamma-synthase: metB (SBO_3959).
- L-Selenocystathionine => Selenohomocysteine. L-Selenocystathionine + H2O <=> Selenohomocysteine + Ammonia + Pyruvate (R04941, EC 4.4.1.13). Catalysed by cysteine-S-conjugate beta-lyase: metC (SBO_3002); cysteine-S-conjugate beta-lyase: malY (SBO_1512), SBO_2704.
- Selenohomocysteine => L-Selenomethionine. Selenohomocysteine + 5-Methyltetrahydropteroyltri-L-glutamate <=> L-Selenomethionine + Tetrahydropteroyltri-L-glutamate (R09365, EC 2.1.1.13, 2.1.1.14). Catalysed by 5-methyltetrahydrofolate--homocysteine methyltransferase: metH (SBO_4040); 5-methyltetrahydropteroyltriglutamate--homocysteine methyltransferase: metE (SBO_3841).
- L-Selenomethionine => Selenomethionyl-tRNA(Met). ATP + L-Selenomethionine + tRNA(Met) <=> AMP + Diphosphate + Selenomethionyl-tRNA(Met) (R04773, EC 6.1.1.10). Catalysed by methionyl-tRNA synthetase: metG (SBO_0929).
- L-Selenocysteine => L-Selenocystathionine. O-Succinyl-L-homoserine + L-Selenocysteine <=> L-Selenocystathionine + Succinate (R04946, EC 2.5.1.48). Catalysed by cystathionine gamma-synthase: metB.
- Selenate => Selenite. Selenite + H2O + Ferricytochrome c <=> Selenate + Ferrocytochrome c (R07229, EC 1.97.1.9). Catalysed by Tat-targeted selenate reductase subunit YnfF: SBO_1548.
- Selenite => Hydrogen selenide. Hydrogen selenide + 3 NADP+ + 3 H2O <=> Selenite + 3 NADPH + 5 H+ (R03596, EC 1.8.1.9). Catalysed by thioredoxin reductase (NADPH): trxB (SBO_0821).
- Methylselenic acid => Methaneselenol. 2 NADPH + 2 H+ + Methylselenic acid <=> 2 NADP+ + 2 H2O + Methaneselenol (R09372, EC 1.8.1.9). Catalysed by thioredoxin reductase (NADPH): trxB.
